Pentose phosphate pathway in Listeria monocytogenes serotype 1/2b str. 10-0810
Subsystem of 1196163.3 (emmamglass/PATHGENN), a genome-scale metabolic model of Listeria monocytogenes serotype 1/2b str. 10-0810. It holds 19 reactions and 44 genes.
The model file names no subsystems; reactions are grouped by the subsystem or pathway that their identifiers have in BiGG, VMH, KEGG or MetaCyc, so a group may be only a fragment of its pathway.
Gene identifiers with a prefix, such as sulz:C1J03_17390, appear to be sequence matches in KEGG and can belong to other species.

1. ATP:2-dehydro-3-deoxy-D-gluconate 6-phosphotransferase (rxn15220_c), EC 2.7.1.45
   2-keto-3-deoxygluconate + ATP ⇌ ADP + 2-Dehydro-3-deoxy-D-galactonate 6-phosphate + H+  (cytosol)
   Genes: sulz:C1J03_17390

2. Ribokinase (rxn33469_c), EC 2.7.1.15
   D-Ribose + ATP ⇌ ADP + H+ + ribose-5-phosphate  (cytosol)
   Genes: sera:Ser39006_001455 or mbj:KQ51_01759 or pvl:AOB99_08105

3. 5-phosphoribose pyrophosphorylase (rxn38273_c), EC 2.7.6.1
   ribose-5-phosphate + ATP ⇌ AMP + H+ + PRPP  (cytosol)
   Genes: lmo:lmo0199 or lmc:Lm4b_00531

4. 5-phosphoribose isomerase (rxn38284_c), EC 5.3.1.6
   ribose-5-phosphate ⇌ D-Ribulose5-phosphate  (cytosol)
   Genes: lmf:LMOf2365_2654 or twi:Thewi_0157 or lmf:LMOf2365_0365 or lmf:LMOf2365_0996 or lmf:LMOf2365_0527 or lmc:Lm4b_02635

5. Erythrose-4-Phosphate Epimerase (rxn28146_c), EC 5.1.3.1
   D-Ribulose5-phosphate ⇌ D-Xylulose5-phosphate  (cytosol)
   Genes: cml:BN424_1535 or lmot:LMOSLCC2540_2700 or lmf:LMOf2365_2641 or lmc:Lm4b_00521 or lmc:Lm4b_01834 or lmf:LMOf2365_0534

6. Transketolase (rxn34273_c), EC 2.2.1.1
   alpha-D-Ribose 5-phosphate + D-Xylulose5-phosphate ⇌ Sedoheptulose7-phosphate + Glyceraldehyde3-phosphate  (cytosol)
   Genes: lmf:LMOf2365_1323 or lmf:LMOf2365_1054 or lmoz:LM1816_12417 or lmf:LMOf2365_2640 or lmf:LMOf2365_0362 or apv:Apar_0129

7. D-Fructose 6-phosphate:D-glyceraldehyde-3-phosphate glycolaldehyde transferase (rxn27536_c), EC 2.2.1.1
   D-Xylulose5-phosphate + D-Erythrose4-phosphate ⇌ Glyceraldehyde3-phosphate + 6-O-phosphonato-beta-D-fructofuranose  (cytosol)
   Genes: lmf:LMOf2365_1323 or lmf:LMOf2365_1054 or lmoz:LM1816_12417 or lmf:LMOf2365_2640 or lmf:LMOf2365_0362 or apv:Apar_0129

8. 2-Deoxy-D-Ribose-5-Phosphate Acetaldehyde-Lyase (D-Glyceraldehyde-3-Phosphate-Forming) (rxn00784_c), EC 4.1.2.4
   deoxyribose-5-phosphate ⇌ Acetaldehyde + Glyceraldehyde3-phosphate  (cytosol)
   Genes: lmn:LM5578_2197

9. 2-Dehydro-3-Deoxy-D-Gluconate-6-Phosphate D-Glyceraldehyde-3-Phosphate-Lyase (rxn03884_c), EC 4.1.2.-, 4.1.2.14
   2-Keto-3-deoxy-6-phosphogluconate ⇌ Pyruvate + Glyceraldehyde3-phosphate  (cytosol)
   Genes: lsg:lse_2550

10. Transaldolase (rxn33318_c), EC 2.2.1.2
   Glyceraldehyde3-phosphate + Sedoheptulose7-phosphate ⇌ D-fructose-6-phosphate + D-Erythrose4-phosphate  (cytosol)
   Genes: carn:FPV25_01390 or lmoq:LM6179_0157 or vpi:BW732_05545 or lmc:Lm4b_00361

11. D-Arabino-Hex-3-Ulose-6-Phosphate Isomerase (rxn16622_c), EC 5.3.1.27
   D-arabino-6-Phospho-hex-3-ulose ⇌ 6-O-phosphonato-beta-D-fructofuranose  (cytosol)
   Genes: jeo:JMA_08730 or ciu:G4D55_20120

12. Phosphogluconate Dehydrogenase (Decarboxylating) (rxn38009_c), EC 1.1.1.351, 1.1.1.44
   6-Phospho-D-gluconate + NADP ⇌ NADPH + CO2 + D-Ribulose5-phosphate  (cytosol)
   Genes: mkr:MKOR_00050 or lmoq:LM6179_2120 or snu:SPNA45_01674

13. Phosphoglucomutase (rxn34262_c), EC 5.4.2.2, 5.4.2.7
   Ribose 1-phosphate ⇌ alpha-D-Ribose 5-phosphate  (cytosol)
   Genes: lmc:Lm4b_02444 or salx:SALLE_v1c03860 or lmf:LMOf2365_1984

14. ATP:(R)-glycerate 2-phosphotransferase (rxn27876_c), EC 2.7.1.-, 2.7.1.165, 2.7.1.31
   Glycerate + ATP ⇌ ADP + H+ + 2-Phospho-D-glycerate  (cytosol)
   Genes: lmf:LMOf2365_2723 or caer:CSV91_07250 or lmoz:LM1816_03297

15. 6-phosphoglucose dehydrogenase (rxn38115_c), EC 1.1.1.49
   NADP + beta-D-Glucose 6-phosphate ⇌ 6-phospho-D-glucono-1-5-lactone + NADPH + H+  (cytosol)
   Genes: lmf:LMOf2365_2002

16. 6-Phosphogluconolactonase (rxn19018_c), EC 3.1.1.31
   H2O + 6-phospho-D-glucono-1-5-lactone ⇌ H+ + 6-Phospho-D-gluconate  (cytosol)
   Genes: lmoz:LM1816_00972

17. Gluconokinase (rxn34226_c), EC 2.7.1.12
   GLCN + ATP ⇌ ADP + H+ + 6-Phospho-D-gluconate  (cytosol)
   Genes: lmw:LMOSLCC2755_2735

18. 2-Deoxy-D-ribose 1-phosphate 1,5-phosphomutase (rxn01986_c), EC 5.4.2.7
   deoxyribose-1-phosphate ⇌ deoxyribose-5-phosphate  (cytosol)
   Genes: lmf:LMOf2365_1984

19. Deoxyribokinase (rxn01987_c), EC 2.7.1.15
   deoxyribose-5-phosphate + ADP + H+ ⇌ Thyminose + ATP  (cytosol)
   Genes: sera:Ser39006_001455 or mbj:KQ51_01759 or pvl:AOB99_08105

Genes: cml:BN424_1535, lmot:LMOSLCC2540_2700, lmf:LMOf2365_2641, lmc:Lm4b_00521, lmc:Lm4b_01834, lmf:LMOf2365_0534, sulz:C1J03_17390, lmo:lmo0199, lmc:Lm4b_00531, lmf:LMOf2365_1323, lmf:LMOf2365_1054, lmoz:LM1816_12417, lmf:LMOf2365_2640, lmf:LMOf2365_0362, apv:Apar_0129, sera:Ser39006_001455, mbj:KQ51_01759, pvl:AOB99_08105, lmf:LMOf2365_2654, twi:Thewi_0157, lmf:LMOf2365_0365, lmf:LMOf2365_0996, lmf:LMOf2365_0527, lmc:Lm4b_02635, jeo:JMA_08730, ciu:G4D55_20120, lmc:Lm4b_02444, salx:SALLE_v1c03860, lmf:LMOf2365_1984, lmn:LM5578_2197, lmf:LMOf2365_2723, caer:CSV91_07250, lmoz:LM1816_03297, lsg:lse_2550, carn:FPV25_01390, lmoq:LM6179_0157, vpi:BW732_05545, lmc:Lm4b_00361, mkr:MKOR_00050, lmoq:LM6179_2120, snu:SPNA45_01674, lmf:LMOf2365_2002, lmw:LMOSLCC2755_2735, lmoz:LM1816_00972